One subsystem of mitomodels (opencobra/cobratoolbox), a genome-scale metabolic model of Homo sapiens: 9 reactions and 99 genes (part 2 of 3).

(continued) ATP5MG and ATP5MF or NSF and ATP5PB and ATP5PF and ATP5PD and ATP5ME and ATP5MC3 and ATP5MG and ATP5MF or ATP5MG and NSF and ATP5PD and ATP5MF and ATP5PB and ATP5PF and ATP5MC1 and ATP5ME or NSF and ATP5MF and ATP5PB and ATP5PD and ATP5MC1 and ATP5ME and ATP5MG and ATP5PF or NSF and ATP5MF and ATP5PB and ATP5PD and ATP5ME and ATP5MG and ATP5PF and ATP5MC3 or ATP5MG and NSF and ATP5PD and ATP5PF and ATP5MC2 and ATP5MF and ATP5ME and ATP5PB or ATP5MG and NSF and ATP5MC1 and ATP5MF and ATP5PB and ATP5PD and ATP5PF and ATP5ME or ATP5MG and ATP5MC2 and NSF and ATP5PD and ATP5PF and ATP5MF and ATP5ME and ATP5PB or NSF and ATP5PB and ATP5PD and ATP5PF and ATP5ME and ATP5MG and ATP5MC2 and ATP5MF or ATP5MG and NSF and ATP5PD and ATP5MF and ATP5PF and ATP5MC2 and ATP5PB and ATP5ME or ATP5MC3 and NSF and ATP5PD and ATP5ME and ATP5PB and ATP5MG and ATP5MF and ATP5PF or ATP5MG and ATP5MC2 and NSF and ATP5PD and ATP5MF and ATP5PF and ATP5PB and ATP5ME or NSF and ATP5PB and ATP5PD and ATP5ME and ATP5MG and ATP5MF and ATP5MC3 and ATP5PF or ATP5MC2 and NSF and ATP5PB and ATP5PD and ATP5PF and ATP5ME and ATP5MG and ATP5MF or ATP5MG and NSF and ATP5PD and ATP5MF and ATP5PF and ATP5MC3 and ATP5ME and ATP5PB or NSF and ATP5PB and ATP5PD and ATP5ME and ATP5MG and ATP5PF and ATP5MC3 and ATP5MF or ATP5MG and NSF and ATP5PD and ATP5MF and ATP5PB and ATP5PF and ATP5ME and ATP5MC3 or ATP5MG and NSF and ATP5PD and ATP5MF and ATP5PB and ATP5PF and ATP5ME and ATP5MC3 or ATP5MC3 and NSF and ATP5PB and ATP5PD and ATP5ME and ATP5MG and ATP5PF and ATP5MF or ATP5MC3 and ATP5MG and NSF and ATP5PD and ATP5MF and ATP5PB and ATP5PF and ATP5ME or NSF and ATP5PB and ATP5PD and ATP5MC1 and ATP5ME and ATP5MG and ATP5MF and ATP5PF or ATP5MG and NSF and ATP5PD and ATP5MF and ATP5MC3 and ATP5PF and ATP5ME and ATP5PB or NSF and ATP5PD and ATP5PF and ATP5ME and ATP5MC3 and ATP5PB and ATP5MG and ATP5MF or ATP5MG and NSF and ATP5PD and ATP5MF and ATP5PB and ATP5MC3 and ATP5PF and ATP5ME or ATP5MG and NSF and ATP5PD and ATP5PF and ATP5MF and ATP5ME and ATP5MC3 and ATP5PB or NSF and ATP5PB and ATP5PD and ATP5ME and ATP5MC3 and ATP5MG and ATP5MF and ATP5PF or ATP5MG and ATP5MC2 and NSF and ATP5PD and ATP5PB and ATP5PF and ATP5MF and ATP5ME or NSF and ATP5PF and ATP5PB and ATP5PD and ATP5MC1 and ATP5ME and ATP5MG and ATP5MF or ATP5MC3 and NSF and ATP5PD and ATP5PF and ATP5ME and ATP5PB and ATP5MG and ATP5MF or ATP5MG and ATP5MC2 and NSF and ATP5PD and ATP5MF and ATP5PF and ATP5ME and ATP5PB or ATP5MG and NSF and ATP5PD and ATP5PB and ATP5MF and ATP5MC3 and ATP5PF and ATP5ME or ATP5MG and NSF and ATP5PD and ATP5MF and ATP5PB and ATP5PF and ATP5MC3 and ATP5ME or NSF and ATP5PB and ATP5PD and ATP5PF and ATP5ME and ATP5MG and ATP5MC2 and ATP5MF or ATP5MG and NSF and ATP5PD and ATP5PB and ATP5MF and ATP5MC2 and ATP5PF and ATP5ME or ATP5MC3 and ATP5MG and NSF and ATP5PD and ATP5MF and ATP5PF and ATP5ME and ATP5PB or NSF and ATP5MF and ATP5PD and ATP5ME and ATP5PB and ATP5MG and ATP5MC2 and ATP5PF or NSF and ATP5PB and ATP5PD and ATP5PF and ATP5MC1 and ATP5ME and ATP5MG and ATP5MF or ATP5MC2 and NSF and ATP5MF and ATP5PB and ATP5PD and ATP5ME and ATP5MG and ATP5PF or ATP5MC3 and ATP5MG and NSF and ATP5PD and ATP5PB and ATP5PF and ATP5MF and ATP5ME or ATP5MC3 and ATP5MG and NSF and ATP5PD and ATP5MF and ATP5PF and ATP5ME and ATP5PB or ATP5MG and NSF and ATP5PD and ATP5PB and ATP5MF and ATP5MC1 and ATP5PF and ATP5ME or ATP5MG and NSF and ATP5PD and ATP5MF and ATP5MC2 and ATP5PB and ATP5PF and ATP5ME or ATP5MG and NSF and ATP5MC1 and ATP5PD and ATP5PB and ATP5MF and ATP5PF and ATP5ME or ATP5MC3 and ATP5MG and NSF and ATP5PD and ATP5MF and ATP5PB and ATP5PF and ATP5ME or ATP5MG and NSF and ATP5MC1 and ATP5PD and ATP5MF and ATP5PB and ATP5PF and ATP5ME or ATP5MG and NSF and ATP5PD and ATP5MF and ATP5PB and ATP5PF and ATP5MC1 and ATP5ME or ATP5MG and NSF and ATP5PD and ATP5MF and ATP5PF and ATP5ME and ATP5MC3 and ATP5PB or ATP5MC2 and NSF and ATP5PB and ATP5PD and ATP5PF and ATP5ME and ATP5MG and ATP5MF or ATP5MG and NSF and ATP5MC1 and ATP5PD and ATP5PB and ATP5MF and ATP5PF and ATP5ME or NSF and ATP5MF and ATP5PB and ATP5PD and ATP5ME and ATP5MC3 and ATP5MG and ATP5PF or NSF and ATP5PB and ATP5PD and ATP5ME and ATP5MC3 and ATP5MG and ATP5PF and ATP5MF or ATP5MG and NSF and ATP5MC1 and ATP5PB and ATP5PD and ATP5PF and ATP5MF and ATP5ME or ATP5MC3 and ATP5MG and NSF and ATP5PD and ATP5PB and ATP5PF and ATP5MF and ATP5ME or ATP5MG and NSF and ATP5PD and ATP5MF and ATP5PF and ATP5MC1 and ATP5ME and ATP5PB or ATP5MG and NSF and ATP5MC1 and ATP5PB and ATP5MF and ATP5PD and ATP5PF and ATP5ME or ATP5MC3 and NSF and ATP5MF and ATP5PD and ATP5PF and ATP5ME and ATP5PB and ATP5MG or ATP5MG and NSF and ATP5PD and ATP5PB and ATP5PF and ATP5MF and ATP5MC3 and ATP5ME or ATP5MG and NSF and ATP5PD and ATP5MF and ATP5PF and ATP5MC1 and ATP5ME and ATP5PB or ATP5MG and NSF and ATP5PD and ATP5PB and ATP5MF and ATP5PF and ATP5ME and ATP5MC3 or ATP5MG and NSF and ATP5PD and ATP5MF and ATP5MC2 and ATP5PF and ATP5ME and ATP5PB or NSF and ATP5PB and ATP5PD and ATP5ME and ATP5MG and ATP5MC2 and ATP5MF and ATP5PF or NSF and ATP5MF and ATP5PB and ATP5PD and ATP5PF and ATP5ME and ATP5MG and ATP5MC3 or ATP5MG and NSF and ATP5PD and ATP5PB and ATP5MF and ATP5MC2 and ATP5PF and ATP5ME or ATP5MC2 and NSF and ATP5MF and ATP5PB and ATP5PD and ATP5PF and ATP5ME and ATP5MG or NSF and ATP5MF and ATP5PB and ATP5PD and ATP5MC1 and ATP5ME and ATP5MG and ATP5PF or NSF and ATP5MF and ATP5PF and ATP5PD and ATP5ME and ATP5PB and ATP5MG and ATP5MC2 or ATP5MG and NSF and ATP5MC1 and ATP5PD and ATP5MF and ATP5PF and ATP5ME and ATP5PB or ATP5MG and NSF and ATP5MC1 and ATP5PD and ATP5PF and ATP5MF and ATP5ME and ATP5PB or ATP5MG and NSF and ATP5PD and ATP5PF and ATP5MF and ATP5MC1 and ATP5ME and ATP5PB or ATP5MG and NSF and ATP5PD and ATP5MF and ATP5MC1 and ATP5PF and ATP5ME and ATP5PB or ATP5MG and NSF and ATP5MC1 and ATP5PD and ATP5PF and ATP5MF and ATP5ME and ATP5PB or ATP5MC2 and NSF and ATP5PD and ATP5ME and ATP5PB and ATP5MG and ATP5PF and ATP5MF or ATP5MG and NSF and ATP5PD and ATP5MF and ATP5PB and ATP5MC1 and ATP5PF and ATP5ME or NSF and ATP5PD and ATP5ME and ATP5MC3 and ATP5PB and ATP5MG and ATP5MF and ATP5PF or ATP5MG and NSF and ATP5PD and ATP5MF and ATP5PB and ATP5PF and ATP5MC3 and ATP5ME or ATP5MG and ATP5MC2 and NSF and ATP5PD and ATP5PB and ATP5MF and ATP5PF and ATP5ME or ATP5MG and NSF and ATP5PD and ATP5PB and ATP5MF and ATP5PF and ATP5MC3 and ATP5ME or ATP5MG and NSF and ATP5PD and ATP5PF and ATP5MF and ATP5MC3 and ATP5ME and ATP5PB or ATP5MG and ATP5MC2 and NSF and ATP5PD and ATP5MF and ATP5PB and ATP5PF and ATP5ME or ATP5MC3 and NSF and ATP5MF and ATP5PB and ATP5PD and ATP5PF and ATP5ME and ATP5MG or ATP5MG and NSF and ATP5PD and ATP5PB and ATP5PF and ATP5MF and ATP5ME and ATP5MC3 or ATP5MC3 and NSF and ATP5PB and ATP5PD and ATP5ME and ATP5MG and ATP5MF and ATP5PF or ATP5MC3 and ATP5MG and NSF and ATP5PD and ATP5MF and ATP5PB and ATP5PF and ATP5ME or ATP5MC2 and NSF and ATP5PD and ATP5ME and ATP5PB and ATP5MG and ATP5MF and ATP5PF or NSF and ATP5PB and ATP5PD and ATP5MC1 and ATP5ME and ATP5MG and ATP5PF and ATP5MF or NSF and ATP5MF and ATP5PD and ATP5ME and ATP5MC3 and ATP5PB and ATP5MG and ATP5PF or ATP5MG and NSF and ATP5PD and ATP5MC2 and ATP5MF and ATP5PF and ATP5ME and ATP5PB or NSF and ATP5PF and ATP5PB and ATP5PD and ATP5ME and ATP5MG and ATP5MC3 and ATP5MF or ATP5MG and NSF and ATP5PD and ATP5PB and ATP5PF and ATP5MC2 and ATP5MF and ATP5ME or ATP5MC3 and ATP5MG and NSF and ATP5PD and ATP5MF and ATP5PF and ATP5ME and ATP5PB or ATP5MG and NSF and ATP5MC1 and ATP5MF and ATP5PB and ATP5PD and ATP5PF and ATP5ME or ATP5MC3 and ATP5MG and NSF and ATP5PD and ATP5MF and ATP5PF and ATP5ME and ATP5PB or ATP5MC3 and NSF and ATP5MF and ATP5PD and ATP5ME and ATP5PB and ATP5MG and ATP5PF or ATP5MG and ATP5MC2 and NSF and ATP5PD and ATP5PB and ATP5MF and ATP5PF and ATP5ME or NSF and ATP5MF and ATP5PD and ATP5ME and ATP5MC3 and ATP5PB and ATP5MG and ATP5PF or NSF and ATP5MF and ATP5PD and ATP5MC1 and ATP5ME and ATP5PB and ATP5MG and ATP5PF or NSF and ATP5MF and ATP5PD and ATP5MC1 and ATP5ME and ATP5PB and ATP5MG and ATP5PF or NSF and ATP5PB and ATP5PD and ATP5ME and ATP5MG and ATP5MF and ATP5MC3 and ATP5PF or ATP5MG and NSF and ATP5PD and ATP5MF and ATP5PF and ATP5PB and ATP5ME and ATP5MC3 or ATP5MG and NSF and ATP5PD and ATP5MF and ATP5PB and ATP5PF and ATP5ME and ATP5MC3 or ATP5MG and NSF and ATP5PD and ATP5PB and ATP5MF and ATP5PF and ATP5ME and ATP5MC3 or NSF and ATP5PB and ATP5PD and ATP5MC1 and ATP5ME and ATP5MG and ATP5MF and ATP5PF or ATP5MG and NSF and ATP5MC1 and ATP5PD and ATP5PB and ATP5PF and ATP5MF and ATP5ME or ATP5MC2 and NSF and ATP5MF and ATP5PD and ATP5ME and ATP5PB and ATP5MG and ATP5PF or NSF and ATP5PB and ATP5PD and ATP5ME and ATP5MC3 and ATP5MG and ATP5MF and ATP5PF or ATP5MG and NSF and ATP5PD and ATP5PF and ATP5MF and ATP5PB and ATP5MC1 and ATP5ME or NSF and ATP5PB and ATP5PD and ATP5PF and ATP5ME and ATP5MC3 and ATP5MG and ATP5MF or NSF and ATP5PD and ATP5ME and ATP5PB and ATP5MG and ATP5MC2 and ATP5MF and ATP5PF or NSF and ATP5MF and ATP5PB and ATP5PD and ATP5ME and ATP5MG and ATP5PF and ATP5MC3 or ATP5MG and ATP5MC2 and NSF and ATP5PD and ATP5MF and ATP5PF and ATP5ME and ATP5PB or ATP5MG and NSF and ATP5PD and ATP5PF and ATP5MF and ATP5MC2 and ATP5ME and ATP5PB or NSF and ATP5PB and ATP5PD and ATP5MC1 and ATP5ME and ATP5MG and ATP5MF and ATP5PF or NSF and ATP5MF and ATP5PB and ATP5PD and ATP5PF and ATP5ME and ATP5MG and ATP5MC2 or ATP5MG and NSF and ATP5PD and ATP5MF and ATP5PB and ATP5MC3 and ATP5PF and ATP5ME or ATP5MC3 and NSF and ATP5PD and ATP5PF and ATP5ME and ATP5PB and ATP5MG and ATP5MF or NSF and ATP5MF and ATP5PB and ATP5PD and ATP5PF and ATP5ME and ATP5MC3 and ATP5MG or NSF and ATP5MF and ATP5PD and ATP5ME and ATP5PB and ATP5MG and ATP5MC2 and ATP5PF or ATP5MG and NSF and ATP5MC1 and ATP5MF and ATP5PD and ATP5PF and ATP5ME and ATP5PB or ATP5MG and ATP5MC2 and NSF and ATP5PD and ATP5MF and ATP5PB and ATP5PF and ATP5ME or ATP5MG and NSF and ATP5PD and ATP5PB and ATP5MF and ATP5MC3 and ATP5PF and ATP5ME or ATP5MG and ATP5MC2 and NSF and ATP5PD and ATP5PB and ATP5PF and ATP5MF and ATP5ME or ATP5MC3 and NSF and ATP5PB and ATP5PD and ATP5ME and ATP5MG and ATP5MF and ATP5PF or ATP5MG and NSF and ATP5MC1 and ATP5PD and ATP5PB and ATP5MF and ATP5PF and ATP5ME or ATP5MG and NSF and ATP5MC1 and ATP5PD and ATP5MF and ATP5PB and ATP5PF and ATP5ME or ATP5MG and NSF and ATP5MC1 and ATP5PB and ATP5MF and ATP5PD and ATP5PF and ATP5ME or ATP5MG and NSF and ATP5PD and ATP5PB and ATP5MC2 and ATP5PF and ATP5MF and ATP5ME or NSF and ATP5PB and ATP5PF and ATP5PD and ATP5ME and ATP5MG and ATP5MC2 and ATP5MF or ATP5MC3 and ATP5MG and NSF and ATP5PD and ATP5MF and ATP5PF and ATP5ME and ATP5PB or ATP5MC3 and ATP5MG and NSF and ATP5PD and ATP5PB and ATP5MF and ATP5PF and ATP5ME or ATP5MG and NSF and ATP5PD and ATP5PF and ATP5PB and ATP5MF and ATP5ME and ATP5MC3 or ATP5MC2 and NSF and ATP5PF and ATP5PB and ATP5PD and ATP5ME and ATP5MG and ATP5MF or NSF and ATP5MF and ATP5PD and ATP5MC1 and ATP5ME and ATP5PB and ATP5MG and ATP5PF or ATP5MG and NSF and ATP5MC1 and ATP5MF and ATP5PF and ATP5PB and ATP5PD and ATP5ME or NSF and ATP5PF and ATP5PB and ATP5PD and ATP5ME and ATP5MG and ATP5MC2 and ATP5MF or ATP5MG and NSF and ATP5MC1 and ATP5PD and ATP5MF and ATP5PF and ATP5ME and ATP5PB or ATP5MG and NSF and ATP5PD and ATP5PF and ATP5PB and ATP5MF and ATP5MC1 and ATP5ME or ATP5MG and NSF and ATP5MC1 and ATP5PD and ATP5MF and ATP5PB and ATP5PF and ATP5ME or ATP5MC3 and ATP5MG and NSF and ATP5PD and ATP5MF and ATP5PF and ATP5ME and ATP5PB or ATP5MC3 and ATP5MG and NSF and ATP5PD and ATP5PB and ATP5MF and ATP5PF and ATP5ME or ATP5MG and NSF and ATP5PD and ATP5PF and ATP5MF and ATP5MC3 and ATP5ME and ATP5PB or NSF and ATP5PB and ATP5PD and ATP5ME and ATP5MC3 and ATP5MG and ATP5MF and ATP5PF or ATP5MG and NSF and ATP5PD and ATP5MF and ATP5MC2 and ATP5PF and ATP5ME and ATP5PB or ATP5MG and NSF and ATP5MC1 and ATP5PD and ATP5MF and ATP5PB and ATP5PF and ATP5ME or ATP5MG and NSF and ATP5MC1 and ATP5PB and ATP5PD and ATP5MF and ATP5PF and ATP5ME or ATP5MG and NSF and ATP5PD and ATP5MF and ATP5PF and ATP5ME and ATP5MC3 and ATP5PB or ATP5MC3 and ATP5MG and NSF and ATP5PD and ATP5MF and ATP5PF and ATP5ME and ATP5PB or ATP5MC2 and NSF and ATP5MF and ATP5PB and ATP5PD and ATP5ME and ATP5MG and ATP5PF or NSF and ATP5PD and ATP5ME and ATP5PB and ATP5MG and ATP5MC2 and ATP5PF and ATP5MF or ATP5MG and NSF and ATP5PD and ATP5MF and ATP5PF and ATP5MC1 and ATP5ME and ATP5PB or ATP5MG and NSF and ATP5MC1 and ATP5PD and ATP5MF and ATP5PF and ATP5ME and ATP5PB or ATP5MG and NSF and ATP5PD and ATP5MF and ATP5PF and ATP5ME and ATP5MC3 and ATP5PB or ATP5MG and NSF and ATP5PD and ATP5MC2 and ATP5PB and ATP5MF and ATP5PF and ATP5ME or ATP5MC3 and NSF and ATP5PB and ATP5PF and ATP5PD and ATP5ME and ATP5MG and ATP5MF or ATP5MG and NSF and ATP5MC1 and ATP5PD and ATP5MF and ATP5PF and ATP5ME and ATP5PB or ATP5MC3 and NSF and ATP5PB and ATP5PD and ATP5PF and ATP5ME and ATP5MG and ATP5MF or ATP5MC2 and NSF and ATP5PD and ATP5ME and ATP5PB and ATP5MG and ATP5PF and ATP5MF or ATP5MG and NSF and ATP5PD and ATP5MF and ATP5PB and ATP5PF and ATP5ME and ATP5MC3 or ATP5MG and NSF and ATP5PD and ATP5MF and ATP5MC2 and ATP5PF and ATP5ME and ATP5PB or ATP5MG and ATP5MC2 and NSF and ATP5PD and ATP5MF and ATP5PF and ATP5ME and ATP5PB or ATP5MG and NSF and ATP5PD and ATP5MF and ATP5PB and ATP5PF and ATP5MC1 and ATP5ME or NSF and ATP5PB and ATP5PD and ATP5PF and ATP5ME and ATP5MG and ATP5MF and ATP5MC3 or ATP5MG and NSF and ATP5PD and ATP5PB and ATP5MF and ATP5PF and ATP5ME and ATP5MC3 or ATP5MC2 and NSF and ATP5PF and ATP5PD and ATP5ME and ATP5PB and ATP5MG and ATP5MF or NSF and ATP5PB and ATP5PD and ATP5ME and ATP5MC3 and ATP5MG and ATP5PF and ATP5MF or ATP5MG and ATP5MC2 and NSF and ATP5PD and ATP5PB and ATP5MF and ATP5PF and ATP5ME or ATP5MG and ATP5MC2 and NSF and ATP5PD and ATP5MF and ATP5PB and ATP5PF and ATP5ME or ATP5MG and NSF and ATP5PD and ATP5PF and ATP5MF and ATP5MC1 and ATP5ME and ATP5PB or ATP5MG and NSF and ATP5MC1 and ATP5PD and ATP5MF and ATP5PF and ATP5ME and ATP5PB or ATP5MG and NSF and ATP5MC1 and ATP5MF and ATP5PB and ATP5PD and ATP5PF and ATP5ME or NSF and ATP5PB and ATP5PD and ATP5ME and ATP5MG and ATP5PF and ATP5MC3 and ATP5MF or ATP5MG and NSF and ATP5MC1 and ATP5PD and ATP5MF and ATP5PB and ATP5PF and ATP5ME or NSF and ATP5PD and ATP5ME and ATP5PB and ATP5MG and ATP5MC2 and ATP5PF and ATP5MF or ATP5MC3 and ATP5MG and NSF and ATP5PD and ATP5PF and ATP5PB and ATP5MF and ATP5ME or ATP5MG and NSF and ATP5MC1 and ATP5PB and ATP5MF and ATP5PD and ATP5PF and ATP5ME or NSF and ATP5PB and ATP5PD and ATP5PF and ATP5ME and ATP5MC3 and ATP5MG and ATP5MF or NSF and ATP5PF and ATP5PB and ATP5PD and ATP5MC1 and ATP5ME and ATP5MG and ATP5MF or ATP5MG and NSF and ATP5PD and ATP5MF and ATP5PB and ATP5PF and ATP5MC2 and ATP5ME or ATP5MG and NSF and ATP5PD and ATP5PF and ATP5MF and ATP5PB and ATP5MC3 and ATP5ME or ATP5MG and NSF and ATP5PD and ATP5MF and ATP5PB and ATP5PF and ATP5MC3 and ATP5ME or NSF and ATP5PD and ATP5PF and ATP5ME and ATP5PB and ATP5MG and ATP5MF and ATP5MC3 or NSF and ATP5MF and ATP5PD and ATP5ME and ATP5PB and ATP5MG and ATP5MC2 and ATP5PF or NSF and ATP5MF and ATP5PF and ATP5PB and ATP5PD and ATP5ME and ATP5MG and ATP5MC3 or NSF and ATP5PB and ATP5PD and ATP5ME and ATP5MG and ATP5MC2 and ATP5PF and ATP5MF or ATP5MC2 and NSF and ATP5MF and ATP5PB and ATP5PD and ATP5ME and ATP5MG and ATP5PF or ATP5MC3 and NSF and ATP5PB and ATP5PF and ATP5PD and ATP5ME and ATP5MG and ATP5MF or NSF and ATP5PB and ATP5PD and ATP5MC1 and ATP5ME and ATP5MG and ATP5MF and ATP5PF or ATP5MG and NSF and ATP5PD and ATP5PB and ATP5PF and ATP5MF and ATP5MC1 and ATP5ME or NSF and ATP5PB and ATP5PD and ATP5ME and ATP5MG and ATP5MC2 and ATP5MF and ATP5PF or NSF and ATP5MF and ATP5PB and ATP5PD and ATP5MC1 and ATP5ME and ATP5MG and ATP5PF or ATP5MG and NSF and ATP5PD and ATP5MF and ATP5PF and ATP5MC3 and ATP5ME and ATP5PB or NSF and ATP5PD and ATP5ME and ATP5PB and ATP5MG and ATP5MC2 and ATP5MF and ATP5PF or ATP5MG and NSF and ATP5PD and ATP5PB and ATP5PF and ATP5MF and ATP5MC1 and ATP5ME or ATP5MG and NSF and ATP5MC1 and ATP5MF and ATP5PB and ATP5PD and ATP5PF and ATP5ME or NSF and ATP5MF and ATP5PB and ATP5PD and ATP5ME and ATP5MG and ATP5PF and ATP5MC3 or NSF and ATP5PB and ATP5PD and ATP5MC1 and ATP5ME and ATP5MG and ATP5MF and ATP5PF or ATP5MG and NSF and ATP5MC1 and ATP5MF and ATP5PF and ATP5PD and ATP5ME and ATP5PB or ATP5MG and NSF and ATP5PD and ATP5PB and ATP5MC2 and ATP5MF and ATP5PF and ATP5ME or NSF and ATP5PB and ATP5PD and ATP5PF and ATP5ME and ATP5MG and ATP5MF and ATP5MC3 or ATP5MC2 and NSF and ATP5PF and ATP5PD and ATP5ME and ATP5PB and ATP5MG and ATP5MF or ATP5MG and NSF and ATP5MC1 and ATP5MF and ATP5PB and ATP5PD and ATP5PF and ATP5ME or NSF and ATP5PB and ATP5PD and ATP5ME and ATP5MC3 and ATP5MG and ATP5MF and ATP5PF or NSF and ATP5PB and ATP5PD and ATP5MC1 and ATP5ME and ATP5MG and ATP5PF and ATP5MF or ATP5MG and NSF and ATP5PD and ATP5MF and ATP5PF and ATP5ME and ATP5MC3 and ATP5PB or ATP5MG and NSF and ATP5PD and ATP5MC2 and ATP5MF and ATP5PF and ATP5ME and ATP5PB or ATP5MG and NSF and ATP5MC1 and ATP5PD and ATP5MF and ATP5PF and ATP5ME and ATP5PB or NSF and ATP5PB and ATP5PD and ATP5ME and ATP5MG and ATP5MC2 and ATP5MF and ATP5PF or NSF and ATP5MF and ATP5PF and ATP5PD and ATP5ME and ATP5MC3 and ATP5PB and ATP5MG or ATP5MC3 and NSF and ATP5PF and ATP5PB and ATP5PD and ATP5ME and ATP5MG and ATP5MF or NSF and ATP5PB and ATP5PD and ATP5ME and ATP5MG and ATP5PF and ATP5MC3 and ATP5MF or ATP5MC3 and NSF and ATP5PD and ATP5ME and ATP5PB and ATP5MG and ATP5PF and ATP5MF or ATP5MG and NSF and ATP5MC1 and ATP5PD and ATP5MF and ATP5PB and ATP5PF and ATP5ME or ATP5MG and ATP5MC2 and NSF and ATP5PD and ATP5PB and ATP5MF and ATP5PF and ATP5ME or ATP5MG and ATP5MC2 and NSF and ATP5PD and ATP5MF and ATP5PF and ATP5ME and ATP5PB or ATP5MC2 and NSF and ATP5PB and ATP5PD and ATP5ME and ATP5MG and ATP5PF and ATP5MF or NSF and ATP5MF and ATP5PF and ATP5PD and ATP5MC1 and ATP5ME and ATP5PB and ATP5MG or ATP5MG and NSF and ATP5PD and ATP5MF and ATP5PF and ATP5MC3 and ATP5ME and ATP5PB or ATP5MG and ATP5MC2 and NSF and ATP5PD and ATP5MF and ATP5PB and ATP5PF and ATP5ME or ATP5MG and ATP5MC2 and NSF and ATP5PD and ATP5PB and ATP5PF and ATP5MF and ATP5ME or ATP5MC3 and ATP5MG and NSF and ATP5PD and ATP5PB and ATP5MF and ATP5PF and ATP5ME or ATP5MC3 and NSF and ATP5MF and ATP5PB and ATP5PD and ATP5ME and ATP5MG and ATP5PF or NSF and ATP5PB and ATP5PD and ATP5ME and ATP5MC3 and ATP5MG and ATP5PF and ATP5MF or NSF and ATP5PF and ATP5PD and ATP5ME and ATP5PB and ATP5MG and ATP5MC3 and ATP5MF or ATP5MC2 and NSF and ATP5PD and ATP5PF and ATP5ME and ATP5PB and ATP5MG and ATP5MF or ATP5MG and NSF and ATP5PD and ATP5MF and ATP5PB and ATP5PF and ATP5MC3 and ATP5ME or NSF and ATP5MF and ATP5PB and ATP5PF and ATP5PD and ATP5ME and ATP5MG and ATP5MC3 or NSF and ATP5PD and ATP5ME and ATP5PB and ATP5MG and ATP5PF and ATP5MC3 and ATP5MF or ATP5MG and NSF and ATP5PD and ATP5MF and ATP5PB and ATP5MC1 and ATP5PF and ATP5ME or ATP5MC2 and NSF and ATP5MF and ATP5PB and ATP5PD and ATP5ME and ATP5MG and ATP5PF or ATP5MG and NSF and ATP5PD and ATP5PB and ATP5MF and ATP5PF and ATP5ME and ATP5MC3 or NSF and ATP5MF and ATP5PB and ATP5PD and ATP5ME and ATP5MG and ATP5MC2 and ATP5PF or NSF and ATP5PB and ATP5PD and ATP5ME and ATP5MG and ATP5MC3 and ATP5MF and ATP5PF or ATP5MG and NSF and ATP5PD and ATP5MF and ATP5MC2 and ATP5PB and ATP5PF and ATP5ME or ATP5MG and NSF and ATP5PD and ATP5PF and ATP5MF and ATP5MC1 and ATP5ME and ATP5PB or ATP5MG and NSF and ATP5MC1 and ATP5PD and ATP5PF and ATP5MF and ATP5PB and ATP5ME or NSF and ATP5MF and ATP5PD and ATP5PF and ATP5ME and ATP5MC3 and ATP5PB and ATP5MG or ATP5MG and NSF and ATP5MC1 and ATP5PD and ATP5MF and ATP5PB and ATP5PF and ATP5ME or ATP5MG and NSF and ATP5PD and ATP5MF and ATP5PB and ATP5PF and ATP5ME and ATP5MC3 or NSF and ATP5PD and ATP5PF and ATP5ME and ATP5PB and ATP5MG and ATP5MC2 and ATP5MF or ATP5MC2 and NSF and ATP5MF and ATP5PD and ATP5ME and ATP5PB and ATP5MG and ATP5PF or ATP5MG and NSF and ATP5MC1 and ATP5MF and ATP5PB and ATP5PD and ATP5PF and ATP5ME or ATP5MC3 and NSF and ATP5PB and ATP5PD and ATP5ME and ATP5MG and ATP5PF and ATP5MF or ATP5MG and NSF and ATP5PD and ATP5PB and ATP5MF and ATP5PF and ATP5ME and ATP5MC3 or ATP5MG and NSF and ATP5PD and ATP5MF and ATP5MC1 and ATP5PF and ATP5ME and ATP5PB or ATP5MG and ATP5MC2 and NSF and ATP5PD and ATP5MF and ATP5PB and ATP5PF and ATP5ME or ATP5MG and NSF and ATP5PD and ATP5MF and ATP5PF and ATP5ME and ATP5MC3 and ATP5PB or ATP5MC2 and NSF and ATP5PB and ATP5PD and ATP5ME and ATP5MG and ATP5MF and ATP5PF or ATP5MC3 and NSF and ATP5PB and ATP5PD and ATP5ME and ATP5MG and ATP5MF and ATP5PF or ATP5MC3 and NSF and ATP5MF and ATP5PD and ATP5ME and ATP5PB and ATP5MG and ATP5PF or ATP5MG and NSF and ATP5MC1 and ATP5PF and ATP5MF and ATP5PB and ATP5PD and ATP5ME or ATP5MG and NSF and ATP5MC1 and ATP5MF and ATP5PD and ATP5PF and ATP5ME and ATP5PB or NSF and ATP5MF and ATP5PF and ATP5PB and ATP5PD and ATP5ME and ATP5MC3 and ATP5MG or ATP5MG and NSF and ATP5MC1 and ATP5PD and ATP5PB and ATP5PF and ATP5MF and ATP5ME or NSF and ATP5PF and ATP5PB and ATP5PD and ATP5ME and ATP5MC3 and ATP5MG and ATP5MF or ATP5MG and NSF and ATP5PD and ATP5MC2 and ATP5PB and ATP5PF and ATP5MF and ATP5ME or ATP5MG and NSF and ATP5PD and ATP5MF and ATP5PB and ATP5PF and ATP5ME and ATP5MC3 or ATP5MC3 and NSF and ATP5MF and ATP5PB and ATP5PD and ATP5PF and ATP5ME and ATP5MG or NSF and ATP5MF and ATP5PB and ATP5PF and ATP5PD and ATP5ME and ATP5MC3 and ATP5MG or ATP5MG and NSF and ATP5PD and ATP5MF and ATP5PB and ATP5PF and ATP5MC3 and ATP5ME or ATP5MC3 and ATP5MG and NSF and ATP5PD and ATP5PF and ATP5MF and ATP5ME and ATP5PB or ATP5MG and NSF and ATP5PD and ATP5PB and ATP5PF and ATP5MF and ATP5MC1 and ATP5ME or NSF and ATP5MF and ATP5PB and ATP5PD and ATP5ME and ATP5MG and ATP5PF and ATP5MC3 or ATP5MG and NSF and ATP5MC1 and ATP5PD and ATP5PB and ATP5PF and ATP5MF and ATP5ME or NSF and ATP5PB and ATP5PD and ATP5PF and ATP5ME and ATP5MG and ATP5MC2 and ATP5MF or NSF and ATP5PD and ATP5PF and ATP5MC1 and ATP5ME and ATP5PB and ATP5MG and ATP5MF or NSF and ATP5PD and ATP5ME and ATP5PB and ATP5MG and ATP5MC2 and ATP5MF and ATP5PF or ATP5MC2 and NSF and ATP5PB and ATP5PD and ATP5ME and ATP5MG and ATP5MF and ATP5PF or ATP5MC3 and ATP5MG and NSF and ATP5PD and ATP5MF and ATP5PF and ATP5ME and ATP5PB or ATP5MG and NSF and ATP5MC1 and ATP5PB and ATP5PF and ATP5MF and ATP5PD and ATP5ME or ATP5MG and NSF and ATP5MC1 and ATP5PD and ATP5MF and ATP5PB and ATP5PF and ATP5ME or ATP5MG and NSF and ATP5PD and ATP5PB and ATP5PF and ATP5MF and ATP5MC3 and ATP5ME or NSF and ATP5PB and ATP5PD and ATP5ME and ATP5MG and ATP5MC2 and ATP5PF and ATP5MF or ATP5MG and NSF and ATP5PD and ATP5MF and ATP5MC2 and ATP5PF and ATP5ME and ATP5PB or NSF and ATP5MF and ATP5PB and ATP5PD and ATP5ME and ATP5MC3 and ATP5MG and ATP5PF or NSF and ATP5MF and ATP5PD and ATP5ME and ATP5MC3 and ATP5PB and ATP5MG and ATP5PF or NSF and ATP5MF and ATP5PF and ATP5PD and ATP5ME and ATP5PB and ATP5MG and ATP5MC3 or ATP5MG and NSF and ATP5PD and ATP5PB and ATP5PF and ATP5MF and ATP5MC2 and ATP5ME or ATP5MC3 and NSF and ATP5PD and ATP5ME and ATP5PB and ATP5MG and ATP5MF and ATP5PF or ATP5MG and ATP5MC2 and NSF and ATP5PD and ATP5MF and ATP5PB and ATP5PF and ATP5ME or NSF and ATP5PB and ATP5PD and ATP5ME and ATP5MC3 and ATP5MG and ATP5MF and ATP5PF or ATP5MG and NSF and ATP5PD and ATP5MF and ATP5MC2 and ATP5PB and ATP5PF and ATP5ME or ATP5MC3 and ATP5MG and NSF and ATP5PD and ATP5PB and ATP5PF and ATP5MF and ATP5ME or ATP5MC3 and ATP5MG and NSF and ATP5PD and ATP5PF and ATP5MF and ATP5ME and ATP5PB or ATP5MG and NSF and ATP5PD and ATP5PB and ATP5MF and ATP5PF and ATP5MC1 and ATP5ME or NSF and ATP5PB and ATP5PD and ATP5PF and ATP5MC1 and ATP5ME and ATP5MG and ATP5MF or ATP5MC2 and NSF and ATP5PD and ATP5ME and ATP5PB and ATP5MG and ATP5MF and ATP5PF or ATP5MC2 and NSF and ATP5MF and ATP5PB and ATP5PD and ATP5ME and ATP5MG and ATP5PF or ATP5MG and NSF and ATP5PD and ATP5PB and ATP5MF and ATP5MC1 and ATP5PF and ATP5ME or ATP5MG and NSF and ATP5MC1 and ATP5MF and ATP5PB and ATP5PF and ATP5PD and ATP5ME or ATP5MC3 and ATP5MG and NSF and ATP5PD and ATP5PF and ATP5MF and ATP5PB and ATP5ME or NSF and ATP5PB and ATP5PD and ATP5ME and ATP5MG and ATP5MC2 and ATP5MF and ATP5PF or ATP5MC3 and ATP5MG and NSF and ATP5PD and ATP5PB and ATP5PF and ATP5MF and ATP5ME or ATP5MG and NSF and ATP5PD and ATP5MF and ATP5PF and ATP5ME and ATP5MC3 and ATP5PB or NSF and ATP5PB and ATP5PF and ATP5PD and ATP5MC1 and ATP5ME and ATP5MG and ATP5MF or ATP5MG and NSF and ATP5MC1 and ATP5PD and ATP5MF and ATP5PF and ATP5ME and ATP5PB or ATP5MG and NSF and ATP5PD and ATP5MF and ATP5PB and ATP5PF and ATP5MC1 and ATP5ME or NSF and ATP5MF and ATP5PB and ATP5PD and ATP5MC1 and ATP5ME and ATP5MG and ATP5PF or ATP5MG and ATP5MC2 and NSF and ATP5PD and ATP5PB and ATP5MF and ATP5PF and ATP5ME and DMAC2L and ATP5PO and ATP5PO and ATP5MGL and DMAC2L)
   Evidence: PMID 11959398, 12110673, 15528193

2. NADH Dehydrogenase, Mitochondrial, EC 1.6.99.3
   5 H+ [mitochondrion] + NADH [mitochondrion] + Ubiquinone-10 [mitochondrion] => 4 H+ [cytosol] + NAD+ [mitochondrion] + Ubiquinol-10 [mitochondrion]
   Genes: (NDUFB9) and (NDUFS2) and (NDUFS1) and (NDUFA6) and (NDUFA12) and (NDUFB3) and (NDUFB4) and (NDUFS6) and (NDUFC2) and (NDUFA3) and (NDUFA1) and (NDUFS7) and (NDUFS8) and (NDUFB6) and (NDUFC1) and (NDUFA10) and (NDUFS5) and (NDUFB10) and (MT-ND3) and (TUSC3) and (NDUFS3) and (MT-ND6) and (MT-ND4L) and (NDUFB1) and (NDUFA7) and (NDUFV1) and (NDUFA5) and (MT-ND4) and (COXFA4) and (NDUFA13) and (NDUFB8) and (NDUFA9) and (NDUFA11) and (NDUFB5) and (NDUFS4) and (NDUFB7) and (MT-ND2) and (NDUFA2) and (NDUFA8) and (NDUFB2) and (MT-ND1) and (NDUFV3) and (NDUFAB1) and (NDUFV2) and (MT-ND5) or (NDUFB9) and (NDUFS2) and (NDUFS1) and (NDUFA12) and (NDUFA6) and (NDUFB3) and (NDUFB4) and (NDUFS6) and (NDUFA3) and (NDUFC2) and (NDUFA1) and (NDUFS7) and (NDUFS8) and (TUSC3) and (NDUFC1) and (NDUFV3) and (NDUFA10) and (NDUFS5) and (NDUFB10) and (MT-ND3) and (NDUFS3) and (MT-ND6) and (NDUFB6) and (MT-ND4L) and (NDUFB1) and (NDUFA7) and (NDUFA5) and (NDUFV1) and (MT-ND4) and (COXFA4) and (NDUFA13) and (NDUFB8) and (NDUFA9) and (NDUFA11) and (NDUFB5) and (NDUFS4) and (MT-ND2) and (NDUFB7) and (NDUFA2) and (NDUFA8) and (NDUFB2) and (NDUFAB1) and (MT-ND1) and (MT-ND5) and (NDUFV2) or (NDUFB9) and (NDUFS2) and (NDUFS1) and (NDUFA12) and (NDUFA6) and (NDUFB3) and (NDUFB4) and (NDUFS6) and (NDUFC2) and (NDUFA3) and (NDUFS7) and (NDUFA1) and (NDUFS8) and (TUSC3) and (NDUFB6) and (NDUFC1) and (NDUFA10) and (NDUFS5) and (NDUFB10) and (MT-ND3) and (NDUFS3) and (MT-ND6) and (MT-ND4L) and (NDUFB1) and (NDUFA7) and (NDUFA5) and (NDUFV1) and (MT-ND4) and (COXFA4) and (NDUFA13) and (NDUFB8) and (NDUFA9) and (NDUFB5) and (NDUFA11) and (NDUFS4) and (MT-ND2) and (NDUFB7) and (NDUFA2) and (NDUFA8) and (NDUFB2) and (NDUFV3) and (NDUFAB1) and (MT-ND1) and (MT-ND5) and (NDUFV2) or (NDUFB9) and (NDUFS2) and (NDUFS1) and (NDUFA6) and (NDUFA12) and (NDUFB3) and (NDUFB4) and (NDUFS6) and (NDUFC2) and (NDUFA3) and (NDUFS7) and (NDUFA1) and (NDUFS8) and (NDUFC1) and (NDUFA10) and (NDUFS5) and (MT-ND3) and (NDUFB10) and (NDUFS3) and (TUSC3) and (MT-ND6) and (NDUFB6) and (MT-ND4L) and (NDUFB1) and (NDUFA7) and (NDUFV1) and (NDUFA5) and (MT-ND4) and (COXFA4) and (NDUFA13) and (NDUFB8) and (NDUFA9) and (NDUFB5) and (NDUFA11) and (NDUFS4) and (NDUFB7) and (MT-ND2) and (NDUFA2) and (NDUFA8) and (NDUFB2) and (NDUFAB1) and (MT-ND1) and (NDUFV3) and (NDUFV2) and (MT-ND5) or (NDUFB9) and (NDUFS2) and (NDUFS1) and (NDUFA12) and (NDUFA6) and (NDUFB3) and (NDUFB4) and (NDUFS6) and (NDUFA3) and (NDUFC2) and (NDUFA1) and (NDUFS7) and (NDUFS8) and (NDUFC1) and (NDUFV3) and (NDUFA10) and (NDUFS5) and (NDUFB10) and (MT-ND3) and (NDUFS3) and (TUSC3) and (MT-ND6) and (MT-ND4L) and (NDUFB6) and (NDUFB1) and (NDUFA7) and (NDUFV1) and (NDUFA5) and (MT-ND4) and (COXFA4) and (NDUFA13) and (NDUFB8) and (NDUFA9) and (NDUFA11) and (NDUFB5) and (NDUFS4) and (NDUFB7) and (MT-ND2) and (NDUFA2) and (NDUFA8) and (NDUFB2) and (NDUFAB1) and (MT-ND1) and (MT-ND5) and (NDUFV2) or (NDUFB9) and (NDUFS2) and (NDUFS1) and (NDUFA12) and (NDUFA6) and (NDUFB3) and (NDUFB4) and (NDUFS6) and (NDUFA3) and (NDUFC2) and (NDUFS7) and (NDUFA1) and (NDUFS8) and (NDUFB6) and (NDUFC1) and (NDUFV3) and (NDUFA10) and (NDUFS5) and (MT-ND3) and (NDUFB10) and (NDUFS3) and (TUSC3) and (MT-ND6) and (MT-ND4L) and (NDUFB1) and (NDUFA7) and (NDUFV1) and (NDUFA5) and (MT-ND4) and (COXFA4) and (NDUFA13) and (NDUFB8) and (NDUFA9) and (NDUFA11) and (NDUFB5) and (NDUFS4) and (NDUFB7) and (MT-ND2) and (NDUFA2) and (NDUFA8) and (NDUFB2) and (MT-ND1) and (NDUFAB1) and (NDUFV2) and (MT-ND5) or (NDUFB9) and (NDUFS2) and (NDUFS1) and (NDUFA6) and (NDUFA12) and (NDUFB3) and (NDUFB4) and (NDUFS6) and (NDUFC2) and (NDUFA3) and (NDUFA1) and (NDUFS7) and (NDUFS8) and (TUSC3) and (NDUFC1) and (NDUFA10) and (NDUFS5) and (MT-ND3) and (NDUFB10) and (NDUFS3) and (MT-ND6) and (NDUFB6) and (MT-ND4L) and (NDUFB1) and (NDUFA7) and (NDUFV1) and (NDUFA5) and (MT-ND4) and (COXFA4) and (NDUFA13) and (NDUFB8) and (NDUFA9) and (NDUFB5) and (NDUFA11) and (NDUFS4) and (NDUFB7) and (MT-ND2) and (NDUFA2) and (NDUFA8) and (NDUFB2) and (MT-ND1) and (NDUFV3) and (NDUFAB1) and (MT-ND5) and (NDUFV2) or (NDUFB9) and (NDUFS2) and (NDUFS1) and (NDUFA6) and (NDUFA12) and (NDUFB3) and (NDUFB4) and (NDUFS6) and (NDUFC2) and (NDUFA3) and (NDUFS7) and (NDUFA1) and (NDUFS8) and (TUSC3) and (NDUFB6) and (NDUFC1) and (NDUFV3) and (NDUFA10) and (NDUFS5) and (MT-ND3) and (NDUFB10) and (NDUFS3) and (MT-ND6) and (MT-ND4L) and (NDUFB1) and (NDUFA7) and (NDUFA5) and (NDUFV1) and (MT-ND4) and (COXFA4) and (NDUFA13) and (NDUFB8) and (NDUFA9) and (NDUFB5) and (NDUFA11) and (NDUFS4) and (NDUFB7) and (MT-ND2) and (NDUFA2) and (NDUFA8) and (NDUFB2) and (NDUFAB1) and (MT-ND1) and (MT-ND5) and (NDUFV2) and (NDUFB11)
   Evidence: PMID 19185523, 19185524, 7180843

3. Inorganic Diphosphatase, EC 3.6.1.1
   H2O + Diphosphate => H+ + 2 Orthophosphate  (mitochondrion)
   Genes: (PPA2) or (PPA2) or (PPA2) or (PPA2)
   Evidence: PMID 10542310, 15533045

4. Sn-Glycerol-3-Phosphate: (Acceptor) 2-Oxidoreductase, EC 1.1.5.3
   Ubiquinone-10 [mitochondrion] + Glycerol 3-Phosphate [cytosol] => Dihydroxyacetone Phosphate [cytosol] + Ubiquinol-10 [mitochondrion]
   Genes: GPD2
   Evidence: PMID 11955283, 2115809, 2923620, 3338458, 340460, 8401296, 8549872, 8579375, 9171333, 9244403, 9559543

5. Complex Ii Reaction for Respiratory Chain
   FADH2 + Ubiquinone-10 => FAD + Ubiquinol-10  (mitochondrion)
   Genes: (ETFDH) and (ETFB) and (ETFA) or (ETFB) and (ETFA)
   Evidence: PMID 16816105, 17403938

6. Glycerophosphate Shuttle for Trasnfer of Reducing Equivalents
   FAD + Glycerol 3-Phosphate => FADH2 + Dihydroxyacetone Phosphate  (mitochondrion)

7. Cytochrome C Oxidase, Mitochondrial Complex Iv, EC 1.9.3.1
   Oxygen [mitochondrion] + 8 H+ [mitochondrion] + 4 Ferrocytochrome C [mitochondrion] => 2 H2O [mitochondrion] + 4 H+ [cytosol] + 4 Ferricytochrome C [mitochondrion]
   Genes: (UQCRC1) and (UQCRH) and (MT-CYB) and (UQCR11) and (UQCR10) and (UQCRC2) and (CYC1) and (UQCRFS1) and (UQCRQ) and (UQCRB) or (UQCRC1) and (UQCRH) and (UQCR10) and (UQCR11) and (MT-CYB) and (UQCRC2) and (UQCRFS1) and (CYC1) and (UQCRQ) and (UQCRB) and (COX6A1) and (COX7A2) and (COX6B1) and (COX7C) and (COX4I1) and (COX7B) and (COX5B) and (COX6A2) and (COX6C) and (COX7B2) and (COX8A) and (COX5A) and (COX8C)

Subsystem: Oxidative phosphorylation